SRR9220044.asm1 (Gibbons-Lab/2021_microbiome_course_data): Transport (part 1 of 2)
Organism: an organism or community that the file does not name
208 reactions and 200 genes.
The model file names no subsystems; reactions are grouped by the subsystem or pathway that their identifiers have in BiGG, VMH, KEGG or MetaCyc, so a group may be only a fragment of its pathway.

1. 2 hydroxy 3 methylbutanoate transport
   2 hydroxy 3 methyl butanoate [cytosol] + H+ [cytosol] → 2 hydroxy 3 methyl butanoate [extracellular space] + H+ [extracellular space]

2. 2 hydroxy 3 methylpentanoate transport
   2 hydroxy 3 methyl pentanoate [cytosol] + H+ [cytosol] → 2 hydroxy 3 methyl pentanoate [extracellular space] + H+ [extracellular space]

3. 2  hydroxymethyl phenol transport inout via proton symport
   2 Hydroxymethyl phenol [extracellular space] + H+ [extracellular space] ⇌ 2 Hydroxymethyl phenol [cytosol] + H+ [cytosol]

4. 2 Phosphoglycolate transport inout via proton symport
   2-Phosphoglycolate [extracellular space] + H+ [extracellular space] ⇌ 2-Phosphoglycolate [cytosol] + H+ [cytosol]

5. 3 methylbutanoic acid transport H symport
   3 methylbutanoic acid [cytosol] + H+ [cytosol] ⇌ 3 methylbutanoic acid [extracellular space] + H+ [extracellular space]

6. MNXR68734
   4-Hydroxy-benzyl alcohol [extracellular space] ⇌ 4-Hydroxy-benzyl alcohol [cytosol]

7. Trans-4-Hydroxy-L-proline transport (transport mechanism unknown - evidence from biolog data)
   Trans 4 Hydroxy L proline [extracellular space] ⇌ Trans 4 Hydroxy L proline [cytosol]

8. N-Acetyl-D-glucosamine transport via PEP:Pyr PTS
   N-Acetyl-D-glucosamine [extracellular space] + Phosphoenolpyruvate [cytosol] → N-Acetyl-D-glucosamine 6-phosphate [cytosol] + Pyruvate [cytosol]
   Genes: k141_160_14 or (k141_141_53 and k141_141_54) or (k141_141_53 and k141_141_54 and k141_31_43) or (k141_141_53 and k141_141_54 and k141_31_43 and k141_69_16)

9. Galactose transport via PTS
   D-Galactose [extracellular space] + Phosphoenolpyruvate [cytosol] ⇌ D-Galactose 6-phosphate [cytosol] + Pyruvate [cytosol]
   Genes: k141_126_18 and k141_141_53 and k141_141_54

10. Lactose transport via PEP:Pyr PTS
   Lactose [extracellular space] + Phosphoenolpyruvate [cytosol] ⇌ Lactose-6-phosphate [cytosol] + Pyruvate [cytosol]
   Genes: k141_126_18

11. Adenosine transport in via proton symport
   Adenosine [extracellular space] + H+ [extracellular space] → Adenosine [cytosol] + H+ [cytosol]
   Genes: k141_115_32

12. Dipeptide transport via ABC system ala-gln
   Ala-Gln [extracellular space] + ATP [cytosol] + H2O [cytosol] → ADP [cytosol] + Ala-Gln [cytosol] + H+ [cytosol] + Phosphate [cytosol]
   Genes: k141_103_25

13. Dipeptide transport via ABC system ala-gly
   L-alanylglycine [extracellular space] + ATP [cytosol] + H2O [cytosol] → ADP [cytosol] + L-alanylglycine [cytosol] + H+ [cytosol] + Phosphate [cytosol]
   Genes: k141_103_25

14. Dipeptide transport via ABC system ala-his
   Ala-His [extracellular space] + ATP [cytosol] + H2O [cytosol] → ADP [cytosol] + Ala-His [cytosol] + H+ [cytosol] + Phosphate [cytosol]
   Genes: k141_103_25

15. Dipeptide transport via ABC system ala-leu
   Ala-Leu [extracellular space] + ATP [cytosol] + H2O [cytosol] → ADP [cytosol] + Ala-Leu [cytosol] + H+ [cytosol] + Phosphate [cytosol]
   Genes: k141_103_25

16. Dipeptide transport via ABC system ala-thr
   Ala-L-Thr-L [extracellular space] + ATP [cytosol] + H2O [cytosol] → ADP [cytosol] + Ala-L-Thr-L [cytosol] + H+ [cytosol] + Phosphate [cytosol]
   Genes: k141_103_25

17. L-alanine transport via ABC system
   L-Alanine [extracellular space] + ATP [cytosol] + H2O [cytosol] → ADP [cytosol] + L-Alanine [cytosol] + H+ [cytosol] + Phosphate [cytosol]
   Genes: k141_141_34 or k141_141_35 or k141_200_23 or k141_200_24 or k141_89_15 or (k141_154_4 and k141_154_5 and k141_154_6 and k141_154_7)

18. Arbutin transport via PEPPyr PTS
   Arbutin [extracellular space] + Phosphoenolpyruvate [cytosol] → Arbutin 6-phosphate [cytosol] + Pyruvate [cytosol]
   Genes: (k141_141_53 and k141_141_54) or (k141_141_53 and k141_166_54) or (k141_141_53 and k141_141_54 and k141_160_14)

19. L-arabinose transport via ABC system, EC 3.6.3.17
   L-Arabinose [extracellular space] + ATP [cytosol] + H2O [cytosol] → ADP [cytosol] + L-Arabinose [cytosol] + H+ [cytosol] + Phosphate [cytosol]
   Genes: k141_154_25 and k141_33_39

20. L-arabinose transport via proton symport
   L-Arabinose [extracellular space] + H+ [extracellular space] → L-Arabinose [cytosol] + H+ [cytosol]
   Genes: k141_146_24 or k141_56_128

21. Arginineornithine antiporter
   L-Arginine [extracellular space] + L Ornithine [cytosol] ⇌ L-Arginine [cytosol] + L Ornithine [extracellular space]
   Genes: k141_160_57

22. L-ascorbate transport via PEP:Pyr PTS
   L-Ascorbate [extracellular space] + Phosphoenolpyruvate [cytosol] → L-ascorbate-6-phosphate [cytosol] + Pyruvate [cytosol]
   Genes: k141_123_2 and k141_141_53 and k141_141_54

23. L-aspartate transport via ABC system, EC 3.6.3.21
   L-Aspartate [extracellular space] + ATP [cytosol] + H2O [cytosol] → ADP [cytosol] + L-Aspartate [cytosol] + H+ [cytosol] + Phosphate [cytosol]
   Genes: k141_141_34 or k141_141_35 or k141_200_23 or k141_200_24 or k141_89_15 or (k141_89_14 and k141_89_15) or (k141_103_15 and k141_103_16 and k141_103_18)

24. L aspartate reversible transport via proton symport
   L-Aspartate [extracellular space] + H+ [extracellular space] → L-Aspartate [cytosol] + H+ [cytosol]
   Genes: k141_5_6

25. Beta Alanine transport in via proton symport
   Beta-Alanine [extracellular space] + H+ [extracellular space] → Beta-Alanine [cytosol] + H+ [cytosol]
   Genes: k141_160_46

26. Biotin ABC transporter
   ATP [cytosol] + Biotin [extracellular space] + H2O [cytosol] → ADP [cytosol] + Biotin [cytosol] + H+ [cytosol] + Phosphate [cytosol]
   Genes: k141_219_30 and k141_219_31 and k141_219_32

27. Cadmium transport out via ABC system, EC 3.6.3.3, 3.6.3.46
   ATP [cytosol] + Cadmium [cytosol] + H2O [cytosol] → ADP [cytosol] + Cadmium [extracellular space] + H+ [cytosol] + Phosphate [cytosol]
   Genes: k141_32_5 or k141_73_27 or k141_9_25

28. Cellobiose transport via ATP transporter
   ATP [cytosol] + Cellobiose [extracellular space] + H2O [cytosol] → ADP [cytosol] + Cellobiose [cytosol] + H+ [cytosol] + Phosphate [cytosol]
   Genes: k141_172_3

29. Choline sulfate transport in via ABC system
   ATP [cytosol] + Choline sulfate [extracellular space] + H2O [cytosol] → ADP [cytosol] + Choline sulfate [cytosol] + H+ [cytosol] + Phosphate [cytosol]
   Genes: k141_31_1 and k141_31_2 and k141_31_3 and k141_31_4

30. L-carnitine transport via ABC system
   ATP [cytosol] + L-Carnitine [extracellular space] + H2O [cytosol] → ADP [cytosol] + L-Carnitine [cytosol] + H+ [cytosol] + Phosphate [cytosol]
   Genes: (k141_31_4 and k141_56_18) or (k141_31_1 and k141_31_2 and k141_31_3 and k141_31_4)

31. L cystine transport via ABC system
   ATP [cytosol] + L-Cystathionine [extracellular space] + H2O [cytosol] → ADP [cytosol] + L-Cystathionine [cytosol] + H+ [cytosol] + Phosphate [cytosol]

32. L-cysteine transport via ABC system, EC 3.6.3.21
   ATP [cytosol] + L-Cysteine [extracellular space] + H2O [cytosol] → ADP [cytosol] + L-Cysteine [cytosol] + H+ [cytosol] + Phosphate [cytosol]
   Genes: k141_141_34 or k141_141_35 or k141_200_23 or k141_200_24 or k141_89_15 or (k141_141_35 and k141_200_25 and k141_89_15)

33. Cytidine transport in via proton symport
   Cytidine [extracellular space] + H+ [extracellular space] → Cytidine [cytosol] + H+ [cytosol]
   Genes: k141_115_32

34. Major Facilitator(MFS) TCDB:2.A.1.14.6
   Chloride [extracellular space] ⇌ Chloride [cytosol]
   Genes: k141_143_18

35. D-alanine transport via proton symport
   D-Alanine [extracellular space] + H+ [extracellular space] → D-Alanine [cytosol] + H+ [cytosol]
   Genes: k141_2_16 or k141_33_3 or k141_99_19

36. Dodecanoate transport via proton symport
   Dodecanoate (n-C12:0) [periplasm] + H+ [periplasm] → Dodecanoate (n-C12:0) [cytosol] + H+ [cytosol]

37. Dextrin transport in via proton symport
   Dextrin [extracellular space] + H+ [extracellular space] → Dextrin [cytosol] + H+ [cytosol]

38. Dihydroxyacetone transport via facilitated diffusion
   Dihydroxyacetone [extracellular space] ⇌ Dihydroxyacetone [cytosol]
   Genes: k141_31_76

39. Dipeptide transport via ABC system  ala asp
   Ala L asp L [extracellular space] + ATP [cytosol] + H2O [cytosol] → ADP [cytosol] + Ala L asp L [cytosol] + H+ [cytosol] + Phosphate [cytosol]
   Genes: k141_103_25 or (k141_200_31 and k141_200_33 and k141_200_34 and k141_200_35)

40. Dipeptide transport via ABC system  gly glu
   ATP [cytosol] + Gly glu L [extracellular space] + H2O [cytosol] → ADP [cytosol] + Gly glu L [cytosol] + H+ [cytosol] + Phosphate [cytosol]
   Genes: k141_103_25 or (k141_200_31 and k141_200_33 and k141_200_34 and k141_200_35)

41. Dipeptide transport via ABC system  met ala
   ATP [cytosol] + H2O [cytosol] + Met L ala L C8H16N2O3S [extracellular space] → ADP [cytosol] + H+ [cytosol] + Met L ala L C8H16N2O3S [cytosol] + Phosphate [cytosol]
   Genes: k141_103_25 or (k141_200_31 and k141_200_33 and k141_200_34 and k141_200_35)

42. Dipeptide transport via ABC system  gly asp
   ATP [cytosol] + Gly asp L [extracellular space] + H2O [cytosol] → ADP [cytosol] + Gly asp L [cytosol] + H+ [cytosol] + Phosphate [cytosol]
   Genes: k141_103_25 or (k141_200_31 and k141_200_33 and k141_200_34 and k141_200_35)

43. Dipeptide transport via ABC system  gly pro L
   ATP [cytosol] + Gly pro L C7H12N2O3 [extracellular space] + H2O [cytosol] → ADP [cytosol] + Gly pro L C7H12N2O3 [cytosol] + H+ [cytosol] + Phosphate [cytosol]
   Genes: k141_103_25 or (k141_200_31 and k141_200_33 and k141_200_34 and k141_200_35)

44. Dipeptide transport via ABC system  cgly
   ATP [cytosol] + Cys Gly [extracellular space] + H2O [cytosol] → ADP [cytosol] + Cys Gly [cytosol] + H+ [cytosol] + Phosphate [cytosol]
   Genes: k141_103_25 or (k141_200_31 and k141_200_33 and k141_200_34 and k141_200_35)

45. Dipeptide transport via ABC system  ala glu
   Ala L glu L [extracellular space] + ATP [cytosol] + H2O [cytosol] → ADP [cytosol] + Ala L glu L [cytosol] + H+ [cytosol] + Phosphate [cytosol]
   Genes: k141_103_25 or (k141_200_31 and k141_200_33 and k141_200_34 and k141_200_35)

46. Dipeptide transport via ABC system  gly asn
   ATP [cytosol] + Gly asn L [extracellular space] + H2O [cytosol] → ADP [cytosol] + Gly asn L [cytosol] + H+ [cytosol] + Phosphate [cytosol]
   Genes: k141_103_25 or (k141_200_31 and k141_200_33 and k141_200_34 and k141_200_35)

47. 5-Deoxy-D-ribose transport by diffusion
   5'-deoxyribose [cytosol] → 5'-deoxyribose [extracellular space]

48. D-serine transport via proton symport
   H+ [extracellular space] + D-Serine [extracellular space] → H+ [cytosol] + D-Serine [cytosol]
   Genes: k141_2_16 or k141_33_3 or k141_99_19

49. Iron (II) transport via ABC system
   ATP [cytosol] + Fe2+ [extracellular space] + H2O [cytosol] → ADP [cytosol] + Fe2+ [cytosol] + H+ [cytosol] + Phosphate [cytosol]
   Genes: k141_146_73 or k141_219_52 or k141_219_53 or k141_219_54 or k141_219_55 or (k141_121_6 and k141_121_8) or (k141_121_6 and k141_219_55) or (k141_146_72 and k141_146_73) or (k141_121_7 and k141_121_8 and k141_219_55)

50. Iron transport from ferric-dicitrate via ABC system
   ATP [cytosol] + Fe(III)dicitrate [extracellular space] + H2O [cytosol] → ADP [cytosol] + 2 Citrate [cytosol] + Iron (Fe3+) [cytosol] + H+ [cytosol] + Phosphate [cytosol]
   Genes: k141_121_6

51. Citrate transport via acetate antiport
   Acetate [extracellular space] + Citrate [cytosol] → Acetate [cytosol] + Citrate [extracellular space]
   Genes: k141_126_68

52. Citrate transport in via Mg complex
   Citrate [extracellular space] + H+ [extracellular space] + Magnesium [extracellular space] → Citrate [cytosol] + H+ [cytosol] + Magnesium [cytosol]
   Genes: k141_69_36

53. Magnesium transport in/out via permease (no H+)
   Magnesium [cytosol] ⇌ Magnesium [extracellular space]
   Genes: k141_133_18 or k141_146_41 or k141_146_67 or k141_151_21 or k141_31_24 or k141_60_7 or k141_68_22

54. Isocitrate transport in via Mg complex
   H+ [extracellular space] + Isocitrate [extracellular space] + Magnesium [extracellular space] → H+ [cytosol] + Isocitrate [cytosol] + Magnesium [cytosol]
   Genes: k141_69_36

55. Magnesium transport via ABC system, EC 3.6.3.2
   ATP [cytosol] + H2O [cytosol] + Magnesium [extracellular space] → ADP [cytosol] + H+ [cytosol] + Magnesium [cytosol] + Phosphate [cytosol]
   Genes: k141_160_39 or k141_31_24

56. Citrate transport in via Mn complex
   Citrate [extracellular space] + H+ [extracellular space] + Manganese [extracellular space] → Citrate [cytosol] + H+ [cytosol] + Manganese [cytosol]
   Genes: k141_69_36

57. Mn2t
   2 H+ [extracellular space] + Manganese [cytosol] → 2 H+ [cytosol] + Manganese [extracellular space]
   Genes: k141_166_45

58. Manganese transport via ABC system, EC 3.6.3.35
   ATP [cytosol] + H2O [cytosol] + Manganese [extracellular space] → ADP [cytosol] + H+ [cytosol] + Manganese [cytosol] + Phosphate [cytosol]
   Genes: k141_64_19 or (k141_2_14 and k141_2_15) or (k141_108_2 and k141_2_14 and k141_2_15) or (k141_2_13 and k141_2_14 and k141_2_15)

59. Manganese transport in via proton symport
   H+ [extracellular space] + Manganese [extracellular space] → H+ [cytosol] + Manganese [cytosol]
   Genes: k141_108_4 or k141_166_45

60. Citrate transport in via Ni complex
   Citrate [extracellular space] + H+ [extracellular space] + Nickel [extracellular space] → Citrate [cytosol] + H+ [cytosol] + Nickel [cytosol]
   Genes: k141_69_36

61. Nickel transport in/out via permease(noH+)
   Nickel [cytosol] ⇌ Nickel [extracellular space]

62. Nickel transport via ABC system, EC 3.6.3.24
   ATP [cytosol] + H2O [cytosol] + Nickel [extracellular space] → ADP [cytosol] + H+ [cytosol] + Nickel [cytosol] + Phosphate [cytosol]
   Genes: k141_160_41 or k141_219_43 or k141_60_11

63. Citrate transport in via Co complex
   Citrate [extracellular space] + Co2+ [extracellular space] + H+ [extracellular space] → Citrate [cytosol] + Co2+ [cytosol] + H+ [cytosol]
   Genes: k141_69_36

64. Cobalt (Co+2) transport via diffusion (extracellular to cytoplasm)
   Co2+ [cytosol] ⇌ Co2+ [extracellular space]
   Genes: k141_133_18 or k141_151_21 or k141_31_24 or k141_60_7 or k141_68_22

65. Cobalt transport via ABC system
   ATP [cytosol] + Co2+ [extracellular space] + H2O [cytosol] → ADP [cytosol] + Co2+ [cytosol] + H+ [cytosol] + Phosphate [cytosol]
   Genes: k141_123_34 or k141_219_31 or k141_60_11 or (k141_219_30 and k141_219_31 and k141_219_32)

66. Citrate transport in via Ca complex
   Calcium [extracellular space] + Citrate [extracellular space] + H+ [extracellular space] → Calcium [cytosol] + Citrate [cytosol] + H+ [cytosol]
   Genes: k141_69_36

67. Calcium efflux  via ABC system, EC 3.6.3.8
   ATP [cytosol] + Calcium [cytosol] + H2O [cytosol] → ADP [cytosol] + Calcium [extracellular space] + H+ [cytosol] + Phosphate [cytosol]
   Genes: k141_31_7 or k141_56_135 or k141_7_1

68. Citrate transport in via Zn complex
   Citrate [extracellular space] + H+ [extracellular space] + Zinc [extracellular space] → Citrate [cytosol] + H+ [cytosol] + Zinc [cytosol]
   Genes: k141_69_36

69. Iron  III  dicitrate transport via ABC system
   ATP [cytosol] + 2 Citrate [extracellular space] + Iron (Fe3+) [extracellular space] + H2O [cytosol] → ADP [cytosol] + 2 Citrate [cytosol] + Iron (Fe3+) [cytosol] + H+ [cytosol] + Phosphate [cytosol]
   Genes: k141_121_6 or k141_219_52 or k141_50_9 or k141_79_17

70. Iron (III) transport via ABC system, EC 3.6.3.30
   ATP [cytosol] + Iron (Fe3+) [extracellular space] + H2O [cytosol] → ADP [cytosol] + Iron (Fe3+) [cytosol] + H+ [cytosol] + Phosphate [cytosol]
   Genes: k141_108_3 or k141_121_7 or k141_123_26 or k141_219_52 or k141_2_15 or k141_50_9 or k141_69_21 or (k141_108_3 and k141_121_7) or (k141_108_3 and k141_219_52) or (k141_121_6 and k141_121_8) or (k141_121_7 and k141_172_3) or (k141_121_7 and k141_2_15) or (k141_121_7 and k141_69_21) or (k141_219_52 and k141_2_15) or (k141_219_52 and k141_69_21)

71. D-fructose transport via PEP:Pyr PTS
   D-Fructose [extracellular space] + Phosphoenolpyruvate [cytosol] → D-Fructose 1-phosphate [cytosol] + Pyruvate [cytosol]
   Genes: k141_133_34 or k141_143_15 or (k141_151_8 and k141_151_9) or (k141_16_3 and k141_16_4) or (k141_20_4 and k141_20_5) or (k141_130_10 and k141_130_8 and k141_130_9) or (k141_130_10 and k141_130_9 and k141_137_8) or (k141_130_9 and k141_133_32 and k141_133_34) or (k141_133_32 and k141_141_53 and k141_141_54) or (k141_133_33 and k141_141_53 and k141_141_54) or (k141_133_34 and k141_141_53 and k141_141_54) or (k141_141_53 and k141_141_54 and k141_143_15) or (k141_130_10 and k141_130_9 and k141_133_35 and k141_137_7) or (k141_137_10 and k141_137_7 and k141_137_8 and k141_137_9 and k141_141_53 and k141_141_54)

72. Fumarate reversible transport via symport
   Fumarate [extracellular space] + H+ [extracellular space] → Fumarate [cytosol] + H+ [cytosol]
   Genes: k141_154_35

73. D-galactonate transport via proton symport, reversible
   D-Galactonate [extracellular space] + H+ [extracellular space] → D-Galactonate [cytosol] + H+ [cytosol]
   Genes: k141_115_12

74. Galactarate transport in via proton symport
   D Galactarate [extracellular space] + H+ [extracellular space] → D Galactarate [cytosol] + H+ [cytosol]
   Genes: k141_115_12

75. Galactomannan transport via ABC system
   ATP [cytosol] + Galactomannan(n=4 repeat units mannose, alpha-1,4 man) [extracellular space] + H2O [cytosol] → ADP [cytosol] + Galactomannan(n=4 repeat units mannose, alpha-1,4 man) [cytosol] + H+ [cytosol] + Phosphate [cytosol]
   Genes: k141_200_31 and k141_200_33 and k141_200_34 and k141_200_35 and k141_200_36

76. Galactomannan transport via ABC system
   ATP [cytosol] + Galactomannan(n=6 repeat units mannose, alpha-1,4 man) [extracellular space] + H2O [cytosol] → ADP [cytosol] + Galactomannan(n=6 repeat units mannose, alpha-1,4 man) [cytosol] + H+ [cytosol] + Phosphate [cytosol]
   Genes: k141_200_31 and k141_200_33 and k141_200_34 and k141_200_35 and k141_200_36

77. Galactitol transport via PEP:Pyr PTS
   Galactitol [extracellular space] + Phosphoenolpyruvate [cytosol] → Galactitol 1-phosphate [cytosol] + Pyruvate [cytosol]
   Genes: (k141_122_13 and k141_73_11) or (k141_141_53 and k141_141_54) or (k141_122_13 and k141_73_11 and k141_73_13) or (k141_122_25 and k141_73_11 and k141_73_13) or (k141_122_13 and k141_141_53 and k141_141_54 and k141_73_11)

78. D-galacturonate transport via proton symport, reversible
   D-Galacturonate [extracellular space] + H+ [extracellular space] → D-Galacturonate [cytosol] + H+ [cytosol]
   Genes: k141_115_12

79. D-galactose transport via ABC system, EC 3.6.3.17
   ATP [cytosol] + D-Galactose [extracellular space] + H2O [cytosol] → ADP [cytosol] + D-Galactose [cytosol] + H+ [cytosol] + Phosphate [cytosol]
   Genes: k141_56_20

80. D galactose transport in via proton symport
   D-Galactose [extracellular space] + H+ [extracellular space] → D-Galactose [cytosol] + H+ [cytosol]
   Genes: k141_146_24

81. D-glucosamine transport via PEP:Pyr PTS
   D-Glucosamine [extracellular space] + Phosphoenolpyruvate [cytosol] → D-Glucosamine 6-phosphate [cytosol] + Pyruvate [cytosol]
   Genes: k141_160_14 or k141_99_9 or (k141_141_53 and k141_141_54) or (k141_141_53 and k141_141_54 and k141_31_43)

82. D gluconate transport via proton symport
   D Gluconate [extracellular space] + H+ [extracellular space] → D Gluconate [cytosol] + H+ [cytosol]

83. D-glucuronate transport via proton symport, reversible
   D-Glucuronate [extracellular space] + H+ [extracellular space] → D-Glucuronate [cytosol] + H+ [cytosol]
   Genes: k141_115_12 or k141_160_8

84. D-glucose transport via ABC system, EC 3.6.3.17
   ATP [cytosol] + D-Glucose [extracellular space] + H2O [cytosol] → ADP [cytosol] + D-Glucose [cytosol] + H+ [cytosol] + Phosphate [cytosol]
   Genes: k141_56_127 or k141_56_20 or (k141_130_1 and k141_56_127 and k141_56_128) or (k141_130_1 and k141_56_20 and k141_56_21)

85. D-glucose transport via PEP:Pyr PTS
   D-Glucose [extracellular space] + Phosphoenolpyruvate [cytosol] → D-Glucose 6-phosphate [cytosol] + Pyruvate [cytosol]
   Genes: k141_160_14 or k141_69_16 or k141_73_90 or (k141_160_4 and k141_62_64) or (k141_133_32 and k141_141_53 and k141_141_54) or (k141_133_33 and k141_141_53 and k141_141_54) or (k141_133_34 and k141_141_53 and k141_141_54) or (k141_141_53 and k141_141_54 and k141_31_43) or (k141_141_53 and k141_141_54 and k141_160_5 and k141_31_43) or (k141_141_53 and k141_141_54 and k141_31_43 and k141_62_8)

86. L-glutamine transport via ABC system, EC 3.6.3.21
   ATP [cytosol] + L-Glutamine [extracellular space] + H2O [cytosol] → ADP [cytosol] + L-Glutamine [cytosol] + H+ [cytosol] + Phosphate [cytosol]
   Genes: k141_131_18 or k141_139_6 or k141_141_34 or k141_141_35 or k141_200_23 or k141_200_24 or k141_89_15 or (k141_103_15 and k141_89_15) or (k141_64_16 and k141_64_17) or (k141_103_15 and k141_103_16 and k141_103_17 and k141_103_18)

87. Glucan transport via ATP transporter
   ATP [cytosol] + Beta-1,3/1,4-glucan (Barley, n=6, Glc beta1->3,4 Glc) [extracellular space] + H2O [cytosol] → ADP [cytosol] + Beta-1,3/1,4-glucan (Barley, n=6, Glc beta1->3,4 Glc) [cytosol] + H+ [cytosol] + Phosphate [cytosol]

88. Glucan transport via ATP transporter
   ATP [cytosol] + Beta-1,3/1,4-glucan (Barley, n=4, Glc beta1->3,4 Glc) [extracellular space] + H2O [cytosol] → ADP [cytosol] + Beta-1,3/1,4-glucan (Barley, n=4, Glc beta1->3,4 Glc) [cytosol] + H+ [cytosol] + Phosphate [cytosol]

89. L-glutamate transport via ABC system, EC 3.6.3.21
   ATP [cytosol] + L-Glutamate [extracellular space] + H2O [cytosol] → ADP [cytosol] + L-Glutamate [cytosol] + H+ [cytosol] + Phosphate [cytosol]
   Genes: k141_141_34 or k141_141_35 or k141_200_23 or k141_200_24 or k141_89_15 or (k141_141_34 and k141_141_35) or (k141_89_14 and k141_89_15) or (k141_103_15 and k141_103_16 and k141_103_18)

90. L glutamate transport via proton symport  reversible
   L-Glutamate [extracellular space] + H+ [extracellular space] → L-Glutamate [cytosol] + H+ [cytosol]
   Genes: k141_5_6

91. Na+/glutamate symport
   L-Glutamate [extracellular space] + Sodium [extracellular space] → L-Glutamate [cytosol] + Sodium [cytosol]
   Genes: k141_154_35 or k141_5_6

92. Glycine betaine transport via ABC system
   ATP [cytosol] + Glycine betaine [extracellular space] + H2O [cytosol] → ADP [cytosol] + Glycine betaine [cytosol] + H+ [cytosol] + Phosphate [cytosol]
   Genes: k141_56_17 or (k141_146_76 and k141_146_77) or (k141_31_4 and k141_56_18) or (k141_56_17 and k141_56_18) or (k141_31_1 and k141_31_2 and k141_31_3 and k141_31_4)

93. Sn-Glycerol 3-phosphate transport via ABC system, EC 3.6.3.20
   ATP [cytosol] + Glycerol 3-phosphate [extracellular space] + H2O [cytosol] → ADP [cytosol] + Glycerol 3-phosphate [cytosol] + H+ [cytosol] + Phosphate [cytosol]
   Genes: (k141_23_12 and k141_56_127) or (k141_130_1 and k141_56_127 and k141_56_128)

94. Gly-Cys ABC transporters
   ATP [cytosol] + Gly-Cys [extracellular space] + H2O [cytosol] → ADP [cytosol] + Gly-Cys [cytosol] + Phosphate [cytosol]
   Genes: k141_103_25

95. Dipeptide transport via ABC system gly-gln
   ATP [cytosol] + Gly-Gln [extracellular space] + H2O [cytosol] → ADP [cytosol] + Gly-Gln [cytosol] + H+ [cytosol] + Phosphate [cytosol]
   Genes: k141_103_25

96. Tripeptide transport
   ATP [cytosol] + Glycine-glycine-glutamine tripeptide [extracellular space] + H2O [cytosol] → ADP [cytosol] + Glycine-glycine-glutamine tripeptide [cytosol] + H+ [cytosol] + Phosphate [cytosol]
   Genes: k141_103_25

97. Gly-Leu ABC transporters
   ATP [cytosol] + Gly-Leu [extracellular space] + H2O [cytosol] → ADP [cytosol] + Gly-Leu [cytosol] + Phosphate [cytosol]
   Genes: k141_103_25

98. Dipeptide transport via ABC system gly-met
   ATP [cytosol] + Gly-Met [extracellular space] + H2O [cytosol] → ADP [cytosol] + Gly-Met [cytosol] + H+ [cytosol] + Phosphate [cytosol]
   Genes: k141_103_25

99. Gly-Phe ABC transporters
   ATP [cytosol] + Gly-Phe [extracellular space] + H2O [cytosol] → ADP [cytosol] + Gly-Phe [cytosol] + Phosphate [cytosol]
   Genes: k141_103_25

100. Gly-Try ABC transporters
   ATP [cytosol] + Gly-Tyr [extracellular space] + H2O [cytosol] → ADP [cytosol] + Gly-Tyr [cytosol] + Phosphate [cytosol]
   Genes: k141_103_25

101. Glycine transport via ABC system
   ATP [cytosol] + Glycine [periplasm] + H2O [cytosol] → ADP [cytosol] + Glycine [cytosol] + H+ [cytosol] + Phosphate [cytosol]
   Genes: (k141_141_35 and k141_64_16) or (k141_154_4 and k141_154_5 and k141_154_6 and k141_154_7)

102. Glutathione transport
   ATP [cytosol] + Reduced glutathione [extracellular space] + H2O [cytosol] → ADP [cytosol] + Reduced glutathione [cytosol] + H+ [cytosol] + Phosphate [cytosol]
   Genes: k141_219_41 or k141_56_9 or (k141_141_35 and k141_89_15) or (k141_219_43 and k141_56_9)

103. H2s transport (diffusion)
   Hydrogen sulfide [cytosol] ⇌ Hydrogen sulfide [extracellular space]
   Genes: none (spontaneous)

104. Bicarbonate transport via ABC
   ATP [cytosol] + H2O [cytosol] + Bicarbonate [extracellular space] → ADP [cytosol] + H+ [cytosol] + Bicarbonate [cytosol] + Phosphate [cytosol]
   Genes: k141_56_13

105. Heme transport via ABC system, EC 3.6.3.41
   ATP [cytosol] + H2O [cytosol] + Protoheme [extracellular space] → ADP [cytosol] + H+ [cytosol] + Protoheme [cytosol] + Phosphate [cytosol]
   Genes: k141_121_7

106. Hexanesulfonate transport via ABC system
   ATP [cytosol] + H2O [cytosol] + Hexanesulfonate [extracellular space] → ADP [cytosol] + H+ [cytosol] + Hexanesulfonate [cytosol] + Phosphate [cytosol]
   Genes: k141_56_13